Transport, Outer Membrane Porin in Lactococcus garvieae ATCC 49156
Subsystem of EMBL GEMs Lactococcus garvieae ATCC 49156, a genome-scale metabolic model of Lactococcus garvieae ATCC 49156. It holds 25 reactions and 1 gene.
The model file names no subsystems; reactions are grouped by the subsystem or pathway that their identifiers have in BiGG, VMH, KEGG or MetaCyc, so a group may be only a fragment of its pathway.

- L-alanine-D-glutamate-meso-2,6-diaminoheptanedioate-D-alanine [extracellular space] <=> L-alanine-D-glutamate-meso-2,6-diaminoheptanedioate-D-alanine [periplasm]. LalaDgluMdapDala (pentapeptide) transport via diffusion (extracellular to periplasm), no gene assigned.
- N-Acetylmuramate [extracellular space] => N-Acetylmuramate [periplasm]. N-acetylmuramate transport via diffusion (extracellular to periplasm), no gene assigned.
- Adenine [extracellular space] <=> Adenine [periplasm]. Adenine transport via diffusion (extracellular to periplasm), no gene assigned.
- D-Alanyl-D-alanine [extracellular space] <=> D-Alanyl-D-alanine [periplasm]. D-alanyl-D-alanine (DalaDala) transport via diffusion (extracellular to periplasm), no gene assigned.
- L-Alanine [extracellular space] <=> L-Alanine [periplasm]. L-alanine transport via diffusion (extracellular to periplasm), no gene assigned.
- N-Acetyl-D-glucosamine(anhydrous)N-Acetylmuramic acid [extracellular space] <=> N-Acetyl-D-glucosamine(anhydrous)N-Acetylmuramic acid [periplasm]. GlcNAc-anhMurNAc transport via diffusion (extracellular to periplasm), no gene assigned.
- Beta-Alanine [extracellular space] <=> Beta-Alanine [periplasm]. Beta-alanine transport via diffusion (extracellular to periplasm), no gene assigned.
- Calcium [extracellular space] <=> Calcium [periplasm]. Calcium (Ca+2) transport via diffusion (extracellular to periplasm) (EC 3.6.3.8), no gene assigned.
- Cadmium [extracellular space] <=> Cadmium [periplasm]. Cadmium (Cd+2) transport via diffusion (extracellular to periplasm), no gene assigned.
- Cellobiose [extracellular space] <=> Cellobiose [periplasm]. Cellobiose transport transport via diffusion extracellular to periplasm, encoded by WP_014024993.1.
- Cellobiose [periplasm] => Cellobiose [cytosol]. Cellobiose transport via permease, no gene assigned.
- Chloride [extracellular space] <=> Chloride [periplasm]. Chloride (Cl-1) transport via diffusion (extracellular to periplasm), no gene assigned.
- L-Carnitine [extracellular space] <=> L-Carnitine [periplasm]. L-carnitine transport via diffusion (extracellular to periplasm), no gene assigned.
- D Arabinose [extracellular space] <=> D Arabinose [periplasm]. D-arabinose transport via diffusion (extracellular to periplasm), encoded by WP_014024993.1.
- D-Serine [extracellular space] <=> D-Serine [periplasm]. D-serine transport via diffusion (extracellular to periplasm), no gene assigned.
- Fe3+ [extracellular space] <=> Fe3+ [periplasm]. Iron (III) transport via diffusion (extracellular to periplasm), no gene assigned.
- Glycine [extracellular space] <=> Glycine [periplasm]. Glycine transport via diffusion (extracellular to periplasm), no gene assigned.
- H2O [extracellular space] <=> H2O [periplasm]. H2O transport via diffusion (extracellular to periplasm), spontaneous (no gene).
- Hydrogen sulfide [extracellular space] <=> Hydrogen sulfide [periplasm]. H2s transport via diffusion (extracellular to periplasm), no gene assigned.
- L-Histidine [extracellular space] <=> L-Histidine [periplasm]. L-histidine transport via diffusion (extracellular to periplasm), no gene assigned.
- L-Lysine [extracellular space] <=> L-Lysine [periplasm]. L-lysine transport via diffusion (extracellular to periplasm), no gene assigned.
- 2(alpha-D-Mannosyl)-D-glycerate [extracellular space] <=> 2(alpha-D-Mannosyl)-D-glycerate [periplasm]. 2-O-alpha-mannosyl-D-glycerate transport via diffusion (extracellular to periplasm), no gene assigned.
- Magnesium [extracellular space] <=> Magnesium [periplasm]. Magnesium (Mg+2) transport via diffusion (extracellular to periplasm), no gene assigned.
- Ammonium [extracellular space] <=> Ammonium [periplasm]. Ammonia transport via diffusion (extracellular to periplasm), spontaneous (no gene).
- Sulfate [extracellular space] <=> Sulfate [periplasm]. Sulfate transport via diffusion (extracellular to periplasm), no gene assigned.